One subsystem of BiGGr 562_59170, a genome-scale metabolic model of Escherichia coli (genome 562.59170): 128 reactions and 84 genes.
The model file names no subsystems; reactions are grouped by the subsystem or pathway that their identifiers have in BiGG, VMH, KEGG or MetaCyc, so a group may be only a fragment of its pathway.

1. Ap5A hydrolase, EC 3.6.1.61
   P(1),P(5)-bis(5'-adenosyl) pentaphosphate(5-) + H2O → ADP(3-) + ATP(4-) + 2 hydron  (cytosol)
   Genes: PCLCEADO_02140

2. nucleoside-diphosphate kinase (ATP:dGDP), EC 2.7.4.6
   ATP(4-) + dGDP(3-) ⇌ ADP(3-) + dGTP(4-)  (cytosol)
   Genes: PCLCEADO_01737 or PCLCEADO_04081

3. nucleoside-diphosphate kinase (ATP:dUDP), EC 2.7.4.6
   ATP(4-) + dUDP(3-) ⇌ ADP(3-) + dUTP(4-)  (cytosol)
   Genes: PCLCEADO_01737 or PCLCEADO_04081

4. nucleoside-diphosphate kinase (ATP:dADP), EC 2.7.4.6
   ATP(4-) + dADP(3-) ⇌ ADP(3-) + dATP(4-)  (cytosol)
   Genes: PCLCEADO_01737 or PCLCEADO_04081

5. adentylate kinase (ITP)
   adenosine 5'-monophosphate(2-) + ITP(4-) ⇌ ADP(3-) + IDP(3-)  (cytosol)
   Genes: PCLCEADO_01737

6. UMP kinase, EC 2.7.4.14, 2.7.4.22, 2.7.4.4
   ATP(4-) + uridine 5'-monophosphate(2-) ⇌ ADP(3-) + UDP(3-)  (cytosol)
   Genes: PCLCEADO_01267 or PCLCEADO_02024

7. nucleoside-diphosphate kinase (ATP:dCDP), EC 2.7.4.6
   ATP(4-) + dCDP(3-) ⇌ ADP(3-) + dCTP(4-)  (cytosol)
   Genes: PCLCEADO_01737 or PCLCEADO_04081

8. adenylate kinase, EC 2.7.4.3
   adenosine 5'-monophosphate(2-) + ATP(4-) ⇌ 2 ADP(3-)  (cytosol)
   Genes: PCLCEADO_01737

9. nucleoside-diphosphate kinase (ATP:UDP), EC 2.7.4.6
   ATP(4-) + UDP(3-) ⇌ ADP(3-) + UTP(4-)  (cytosol)
   Genes: PCLCEADO_01737 or PCLCEADO_04081

10. nucleoside-diphosphate kinase (ATP:CDP), EC 2.7.4.6
   ATP(4-) + CDP(3-) ⇌ ADP(3-) + CTP(4-)  (cytosol)
   Genes: PCLCEADO_04081 or PCLCEADO_01737

11. nucleoside-diphosphate kinase (ATP:dTDP), EC 2.7.4.6
   ATP(4-) + dTDP(3-) ⇌ ADP(3-) + dTTP(4-)  (cytosol)
   Genes: PCLCEADO_01737 or PCLCEADO_04081

12. deoxyguanylate kinase (dGMP:ATP), EC 2.7.4.12, 2.7.4.13, 2.7.4.8
   ATP(4-) + 2'-deoxyguanosine 5'-monophosphate(2-) ⇌ ADP(3-) + dGDP(3-)  (cytosol)
   Genes: PCLCEADO_02947

13. dTMP kinase, EC 2.7.4.12, 2.7.4.13, 2.7.4.9
   ATP(4-) + dTMP(2-) ⇌ ADP(3-) + dTDP(3-)  (cytosol)
   Genes: PCLCEADO_01082

14. nucleoside-diphosphate kinase (ATP:GDP), EC 2.7.4.6
   ATP(4-) + GDP(3-) ⇌ ADP(3-) + GTP(4-)  (cytosol)
   Genes: PCLCEADO_01737 or PCLCEADO_04081

15. adentylate kinase (GTP), EC 2.7.4.10, 2.7.4.4
   adenosine 5'-monophosphate(2-) + GTP(4-) ⇌ ADP(3-) + GDP(3-)  (cytosol)
   Genes: PCLCEADO_01737

16. cytidylate kinase (CMP), EC 2.7.4.14, 2.7.4.25
   ATP(4-) + cytidine 5'-monophosphate(2-) ⇌ ADP(3-) + CDP(3-)  (cytosol)
   Genes: PCLCEADO_01267

17. cytidylate kinase (dCMP), EC 2.7.4.13, 2.7.4.14, 2.7.4.25
   ATP(4-) + 2'-deoxycytosine 5'-monophosphate(2-) ⇌ ADP(3-) + dCDP(3-)  (cytosol)
   Genes: PCLCEADO_01267

18. guanylate kinase (GMP:ATP), EC 2.7.4.8
   ATP(4-) + guanosine 5'-monophosphate(2-) ⇌ ADP(3-) + GDP(3-)  (cytosol)
   Genes: PCLCEADO_02947

19. deoxyadenylate kinase, EC 2.7.4.11, 2.7.4.13, 2.7.4.3
   ATP(4-) + 2'-deoxyadenosine 5'-monophosphate(2-) ⇌ ADP(3-) + dADP(3-)  (cytosol)
   Genes: PCLCEADO_01737

20. nucleoside-diphosphatase (GDP), EC 3.6.1.42, 3.6.1.5, 3.6.1.6
   GDP(3-) + H2O → guanosine 5'-monophosphate(2-) + hydron + phosphate  (cytosol)
   Genes: PCLCEADO_01046 or PCLCEADO_02978

21. 5'-nucleotidase (GMP), EC 3.1.3.5
   guanosine 5'-monophosphate(2-) + H2O → guanosine + phosphate  (cytosol)
   Genes: PCLCEADO_03878 or PCLCEADO_03212 or PCLCEADO_01672 or PCLCEADO_01504

22. purine-nucleoside phosphorylase (Guanosine), EC 2.4.2.1, 2.4.2.15
   guanosine + phosphate ⇌ guanine + alpha-D-ribose 1-phosphate(2-)  (cytosol)
   Genes: PCLCEADO_04189 or PCLCEADO_02208

23. guanine phosphoribosyltransferase, EC 2.4.2.22, 2.4.2.7, 2.4.2.8
   guanine + 5-O-phosphonato-alpha-D-ribofuranosyl diphosphate(5-) → guanosine 5'-monophosphate(2-) + diphosphate(3-)  (cytosol)
   Genes: PCLCEADO_02068 or PCLCEADO_01935

24. nicotinate-nucleotide adenylyltransferase, EC 2.7.7.1, 2.7.7.18
   ATP(4-) + hydron + nicotinate D-ribonucleotide(2-) ⇌ deamido-NAD(2-) + diphosphate(3-)  (cytosol)
   Genes: PCLCEADO_01536

25. purine-nucleoside phosphorylase (Deoxyguanosine), EC 2.4.2.1, 2.4.2.4
   2'-deoxyguanosine + phosphate ⇌ 2-deoxy-alpha-D-ribose 1-phosphate(2-) + guanine  (cytosol)
   Genes: PCLCEADO_04189 or PCLCEADO_02208

26. thymidine phosphorylase, EC 2.4.2.2, 2.4.2.4
   phosphate + thymidine ⇌ 2-deoxy-alpha-D-ribose 1-phosphate(2-) + thymine  (cytosol)
   Genes: PCLCEADO_02210

27. purine-nucleoside phosphorylase (Deoxyinosine), EC 2.4.2.1, 2.4.2.4
   2'-deoxyinosine + phosphate ⇌ 2-deoxy-alpha-D-ribose 1-phosphate(2-) + hypoxanthine  (cytosol)
   Genes: PCLCEADO_02208 or PCLCEADO_04189

28. hypoxanthine phosphoribosyltransferase (Hypoxanthine), EC 2.4.2.8
   hypoxanthine + 5-O-phosphonato-alpha-D-ribofuranosyl diphosphate(5-) → IMP(2-) + diphosphate(3-)  (cytosol)
   Genes: PCLCEADO_01935 or PCLCEADO_02068

29. 5'-nucleotidase (IMP), EC 3.1.3.5, 3.1.3.99
   H2O + IMP(2-) → inosine + phosphate  (cytosol)
   Genes: PCLCEADO_03878 or PCLCEADO_03212

30. purine-nucleoside phosphorylase (Inosine), EC 2.4.2.1, 2.4.2.15
   inosine + phosphate ⇌ hypoxanthine + alpha-D-ribose 1-phosphate(2-)  (cytosol)
   Genes: PCLCEADO_04189 or PCLCEADO_02208

31. hypoxanthine dehydrogenase, EC 1.17.1.4
   H2O + hypoxanthine + NAD(1-) → hydron + NADH(2-) + 7H-xanthine  (cytosol)
   Genes: PCLCEADO_03735 and PCLCEADO_03734 and PCLCEADO_03733

32. Adenosine deaminase, EC 3.5.4.4
   adenosine + H2O + hydron → inosine + ammonium  (cytosol)
   Genes: PCLCEADO_00545

33. insosine kinase, EC 2.7.1.73
   ATP(4-) + inosine → ADP(3-) + hydron + IMP(2-)  (cytosol)
   Genes: PCLCEADO_01734

34. Deoxyadenosine deaminase, EC 3.5.4.4
   2'-deoxyadenosine + H2O + hydron → 2'-deoxyinosine + ammonium  (cytosol)
   Genes: PCLCEADO_00545

35. adenine deaminase, EC 3.5.4.2
   adenine + H2O + hydron → hypoxanthine + ammonium  (cytosol)
   Genes: PCLCEADO_02927

36. cytidine deaminase, EC 3.5.4.5
   cytidine + H2O + hydron → ammonium + uridine  (cytosol)
   Genes: PCLCEADO_04423

37. pyrimidine-nucleoside phosphorylase (uracil), EC 2.4.2.2, 2.4.2.3
   phosphate + uridine ⇌ alpha-D-ribose 1-phosphate(2-) + uracil  (cytosol)
   Genes: PCLCEADO_02758

38. purine-nucleoside phosphorylase (Adenosine), EC 2.4.2.1
   adenosine + phosphate ⇌ adenine + alpha-D-ribose 1-phosphate(2-)  (cytosol)
   Genes: PCLCEADO_02208

39. adenine phosphoribosyltransferase, EC 2.4.2.7, 2.4.2.8
   adenine + 5-O-phosphonato-alpha-D-ribofuranosyl diphosphate(5-) → adenosine 5'-monophosphate(2-) + diphosphate(3-)  (cytosol)
   Genes: PCLCEADO_01742

40. 5'-nucleotidase (AMP), EC 3.1.3.5
   adenosine 5'-monophosphate(2-) + H2O → adenosine + phosphate  (cytosol)
   Genes: PCLCEADO_03878 or PCLCEADO_01672 or PCLCEADO_03212 or PCLCEADO_01504

41. adenosine kinase, EC 2.7.1.20, 2.7.1.74
   adenosine + ATP(4-) → ADP(3-) + adenosine 5'-monophosphate(2-) + hydron  (cytosol)
   Genes: PCLCEADO_01737

42. AMP nucleosidase, EC 3.2.2.4
   adenosine 5'-monophosphate(2-) + H2O → adenine + D-ribofuranose 5-phosphate(2-)  (cytosol)
   Genes: PCLCEADO_00194

43. deoxycytidine deaminase, EC 3.5.4.5
   2'-deoxycytidine + H2O + hydron → 2'-deoxyuridine + ammonium  (cytosol)
   Genes: PCLCEADO_04423

44. deoxyuridine kinase (ATP:Deoxyuridine), EC 2.7.1.145, 2.7.1.21
   ATP(4-) + 2'-deoxyuridine → ADP(3-) + dUMP(2-) + hydron  (cytosol)
   Genes: PCLCEADO_00962

45. thymidylate synthase, EC 2.1.1.45
   dUMP(2-) + (6R)-5,10-methylenetetrahydrofolate(2-) → dihydrofolate(2-) + dTMP(2-)  (cytosol)
   Genes: PCLCEADO_03796

46. 5'-nucleotidase (dTMP), EC 3.1.3.35, 3.1.3.5, 3.1.3.89
   dTMP(2-) + H2O → phosphate + thymidine  (cytosol)
   Genes: PCLCEADO_03878 or PCLCEADO_02219 or PCLCEADO_04290 or PCLCEADO_01672

47. thymidine kinase (ATP:thymidine), EC 2.7.1.145, 2.7.1.21
   ATP(4-) + thymidine → ADP(3-) + dTMP(2-) + hydron  (cytosol)
   Genes: PCLCEADO_00962

48. dCTP deaminase, EC 3.5.4.13
   dCTP(4-) + H2O + hydron → dUTP(4-) + ammonium  (cytosol)
   Genes: PCLCEADO_00097

49. dUTP diphosphatase, EC 3.6.1.-, 3.6.1.23, 3.6.1.9
   dUTP(4-) + H2O → dUMP(2-) + hydron + diphosphate(3-)  (cytosol)
   Genes: PCLCEADO_02955 or PCLCEADO_04327

50. 5'-nucleotidase (dUMP), EC 3.1.3.5, 3.1.3.89
   dUMP(2-) + H2O → 2'-deoxyuridine + phosphate  (cytosol)
   Genes: PCLCEADO_03878 or PCLCEADO_02219 or PCLCEADO_04290 or PCLCEADO_01672

51. Cytosine deaminase, EC 3.5.4.1
   cytosine + H2O + hydron → ammonium + uracil  (cytosol)
   Genes: PCLCEADO_01867

52. uracil phosphoribosyltransferase, EC 2.4.2.9
   5-O-phosphonato-alpha-D-ribofuranosyl diphosphate(5-) + uracil → diphosphate(3-) + uridine 5'-monophosphate(2-)  (cytosol)
   Genes: PCLCEADO_04102

53. 5'-nucleotidase (UMP), EC 3.1.3.5
   H2O + uridine 5'-monophosphate(2-) → phosphate + uridine  (cytosol)
   Genes: PCLCEADO_03878 or PCLCEADO_02219 or PCLCEADO_01504

54. uridine kinase (GTP:Uridine), EC 2.7.1.48
   GTP(4-) + uridine → GDP(3-) + hydron + uridine 5'-monophosphate(2-)  (cytosol)
   Genes: PCLCEADO_00096

55. Pyruvate Kinase (Anaerobic, GTP forming), EC 2.7.1.40
   GDP(3-) + hydron + phosphonatoenolpyruvate → GTP(4-) + pyruvate  (cytosol)
   Genes: PCLCEADO_00317

56. Nucleoside triphosphate tripolyhydrolase
   GTP(4-) + H2O → guanosine + triphosphate(4-)  (cytosol)
   Genes: PCLCEADO_02033

57. guanosine kinase, EC 2.7.1.73
   ATP(4-) + guanosine → ADP(3-) + guanosine 5'-monophosphate(2-) + hydron  (cytosol)
   Genes: PCLCEADO_01734

58. dihydrouracil dehydrogenase (NAD), EC 1.3.1.1
   5,6-dihydrouracil + NAD(1-) ⇌ hydron + NADH(2-) + uracil  (cytosol)
   Genes: PCLCEADO_04419 and PCLCEADO_04420

59. 3-aminoacrylate hydrolase, EC 3.5.1.-
   (Z)-3-aminoacrylate + H2O + hydron → 3-oxopropanoate + ammonium  (cytosol)
   Genes: PCLCEADO_01168

60. malonic semialdehyde reductase, EC 1.1.1.-, 1.1.1.298
   hydron + 3-oxopropanoate + NADPH(4-) → 3-hydroxypropionate + NADP(3-)  (cytosol)
   Genes: PCLCEADO_01169 or PCLCEADO_00593

61. Pyruvate Kinase (Anaerobic, CTP forming), EC 2.7.1.40
   CDP(3-) + hydron + phosphonatoenolpyruvate → CTP(4-) + pyruvate  (cytosol)
   Genes: PCLCEADO_00317

62. Nucleoside triphosphate pyrophosphorylase (ctp), EC 3.6.1.65, 3.6.1.8, 3.6.1.9
   CTP(4-) + H2O → cytidine 5'-monophosphate(2-) + hydron + diphosphate(3-)  (cytosol)
   Genes: PCLCEADO_00407 or PCLCEADO_03840

63. 5'-nucleotidase (CMP), EC 3.1.3.5, 3.1.3.91
   cytidine 5'-monophosphate(2-) + H2O → cytidine + phosphate  (cytosol)
   Genes: PCLCEADO_03878 or PCLCEADO_01504

64. cytidine kinase (ATP), EC 2.7.1.213, 2.7.1.48
   ATP(4-) + cytidine → ADP(3-) + cytidine 5'-monophosphate(2-) + hydron  (cytosol)
   Genes: PCLCEADO_00096

65. CMP nucleosidase, EC 3.2.2.10
   cytidine 5'-monophosphate(2-) + H2O → cytosine + D-ribofuranose 5-phosphate(2-)  (cytosol)

66. Ap4A synthetase, EC 2.7.7
   2 ATP(4-) + hydron → P(1),P(4)-bis(5'-adenosyl) tetraphosphate(4-) + diphosphate(3-)  (cytosol)
   Genes: PCLCEADO_02450

67. Ap4A hydrolase, EC 3.6.1.41
   P(1),P(4)-bis(5'-adenosyl) tetraphosphate(4-) + H2O → 2 ADP(3-) + 2 hydron  (cytosol)
   Genes: PCLCEADO_02140

68. Pyruvate Kinase (Anaerobic, UTP forming), EC 2.7.1.40
   hydron + phosphonatoenolpyruvate + UDP(3-) → pyruvate + UTP(4-)  (cytosol)
   Genes: PCLCEADO_00317

69. Nucleoside triphosphate pyrophosphorylase (utp), EC 3.6.1.8, 3.6.1.9
   H2O + UTP(4-) → hydron + diphosphate(3-) + uridine 5'-monophosphate(2-)  (cytosol)
   Genes: PCLCEADO_03840 or PCLCEADO_03344

70. Pyruvate Kinase (Anaerobic, dTTP forming)
   dTDP(3-) + hydron + phosphonatoenolpyruvate → dTTP(4-) + pyruvate  (cytosol)
   Genes: PCLCEADO_00317

71. Nucleoside triphosphate pyrophosphorylase (dttp), EC 3.6.1.19, 3.6.1.9
   dTTP(4-) + H2O → dTMP(2-) + hydron + diphosphate(3-)  (cytosol)
   Genes: PCLCEADO_03840 or PCLCEADO_04327 or PCLCEADO_03344

72. pyrimidine oxygenase
   hydron + NADH(2-) + dioxygen + uracil → NAD(1-) + ureidoperacrylic acid  (cytosol)
   Genes: PCLCEADO_01170 and PCLCEADO_01165

73. xanthine dehydrogenase, EC 1.17.1.4
   H2O + NAD(1-) + 7H-xanthine → hydron + NADH(2-) + 7H-purine-2,6,8-triol  (cytosol)
   Genes: PCLCEADO_03735 and PCLCEADO_03734 and PCLCEADO_03733

74. dATP amine hydrolysis (spontaneous)
   dATP(4-) + H2O + hydron → dITP(4-) + ammonium  (cytosol)
   Genes: none (spontaneous)

75. Nucleoside triphosphate pyrophosphorylase (ditp), EC 3.6.1.-, 3.6.1.66
   dITP(4-) + H2O → 2'-deoxyinosine 5'-phosphate(2-) + hydron + diphosphate(3-)  (cytosol)
   Genes: PCLCEADO_03637

76. 5'-nucleotidase (dIMP)
   2'-deoxyinosine 5'-phosphate(2-) + H2O → 2'-deoxyinosine + phosphate  (cytosol)
   Genes: PCLCEADO_03878 or PCLCEADO_04290 or PCLCEADO_03212 or PCLCEADO_01672

77. ATP amine hydrolysis (spontaneous), EC 3.5.4.17, 3.5.4.18
   ATP(4-) + H2O + hydron → ITP(4-) + ammonium  (cytosol)
   Genes: none (spontaneous)

78. nucleoside-triphosphatase (ITP), EC 3.6.1, 3.6.1.5
   H2O + ITP(4-) → hydron + IDP(3-) + phosphate  (cytosol)
   Genes: PCLCEADO_02416 or PCLCEADO_02185

79. GTP amine hydrolysis (spontaneous)
   GTP(4-) + H2O + hydron → ammonium + XTP(4-)  (cytosol)
   Genes: none (spontaneous)

80. nucleoside-triphosphatase (XTP), EC 3.6.1
   H2O + XTP(4-) → hydron + phosphate + XDP(3-)  (cytosol)
   Genes: PCLCEADO_02185

81. carbamate deaminase, EC 3.5.1.110, 4.2.1.104
   carbamate + 2 hydron → CO2 + ammonium  (cytosol)
   Genes: none (spontaneous)

82. nucleoside-triphosphatase (dITP)
   dITP(4-) + H2O → 2'-deoxyinosine 5'-diphosphate(3-) + hydron + phosphate  (cytosol)
   Genes: PCLCEADO_02185

83. peroxyaminoacrylate reductase
   NADH(2-) + (Z)-3-aminoperacrylic acid → (Z)-3-aminoacrylate + H2O + NAD(1-)  (cytosol)
   Genes: PCLCEADO_01167

84. peroxyureidoacrylate hydrolase, EC 3.5.1.110
   H2O + ureidoperacrylic acid → carbamate + hydron + (Z)-3-aminoperacrylic acid  (cytosol)
   Genes: PCLCEADO_01166

85. nucleoside-triphosphatase (CTP), EC 3.6.1.15, 3.6.1.5
   CTP(4-) + H2O → CDP(3-) + hydron + phosphate  (cytosol)
   Genes: PCLCEADO_02416

86. nucleoside-diphosphatase (CDP), EC 3.6.1.5, 3.6.1.6
   CDP(3-) + H2O → cytidine 5'-monophosphate(2-) + hydron + phosphate  (cytosol)
   Genes: PCLCEADO_02978

87. nucleoside-triphosphatase (GTP), EC 3.6.1.15, 3.6.1.5, 3.6.5.1
   GTP(4-) + H2O → GDP(3-) + hydron + phosphate  (cytosol)
   Genes: PCLCEADO_02416 or PCLCEADO_02251 or PCLCEADO_03900 or PCLCEADO_03684 or PCLCEADO_04392 or PCLCEADO_03006 or PCLCEADO_02404

88. diguanylate cyclase
   2 GTP(4-) → c-di-GMP(2-) + 2 diphosphate(3-)  (cytosol)
   Genes: PCLCEADO_00773 or PCLCEADO_00381 or PCLCEADO_00597 or PCLCEADO_01152 or PCLCEADO_00653 or (PCLCEADO_00095 and PCLCEADO_01826 and PCLCEADO_00218)

89. purine-nucleoside phosphorylase (Xanthosine), EC 2.4.2.-, 2.4.2.1
   phosphate + xanthosine ⇌ alpha-D-ribose 1-phosphate(2-) + 7H-xanthine  (cytosol)
   Genes: PCLCEADO_04189

90. xanthine phosphoribosyltransferase, EC 2.4.2.22, 2.4.2.8
   5-O-phosphonato-alpha-D-ribofuranosyl diphosphate(5-) + 7H-xanthine → diphosphate(3-) + 5'-xanthylate(2-)  (cytosol)
   Genes: PCLCEADO_01935

91. 5'-nucleotidase (XMP), EC 3.1.3.5
   H2O + 5'-xanthylate(2-) → phosphate + xanthosine  (cytosol)
   Genes: PCLCEADO_03878

92. Xanthosine hydrolase, EC 3.2.2.1
   H2O + xanthosine → D-ribofuranose + 7H-xanthine  (cytosol)
   Genes: PCLCEADO_02160

93. Inosine hydrolase, EC 3.2.2.1, 3.2.2.2, 3.2.2.8
   H2O + inosine → hypoxanthine + D-ribofuranose  (cytosol)
   Genes: PCLCEADO_02160

94. Nucleoside triphosphate pyrophosphorylase (dctp), EC 3.6.1.12, 3.6.1.65, 3.6.1.9
   dCTP(4-) + H2O → 2'-deoxycytosine 5'-monophosphate(2-) + hydron + diphosphate(3-)  (cytosol)
   Genes: PCLCEADO_04327 or PCLCEADO_03840 or PCLCEADO_00407

95. 5'-nucleotidase (dCMP), EC 3.1.3.5, 3.1.3.89
   2'-deoxycytosine 5'-monophosphate(2-) + H2O → 2'-deoxycytidine + phosphate  (cytosol)
   Genes: PCLCEADO_03878 or PCLCEADO_04290 or PCLCEADO_01672

96. nucleoside-diphosphatase (UDP), EC 3.1.3.2, 3.6.1.5, 3.6.1.6
   H2O + UDP(3-) → hydron + phosphate + uridine 5'-monophosphate(2-)  (cytosol)
   Genes: PCLCEADO_02978

97. Nucleoside triphosphate pyrophosphorylase (datp), EC 3.6.1.19, 3.6.1.9
   dATP(4-) + H2O → 2'-deoxyadenosine 5'-monophosphate(2-) + hydron + diphosphate(3-)  (cytosol)
   Genes: PCLCEADO_00306 or PCLCEADO_03840

98. 5'-nucleotidase (dAMP), EC 3.1.3.5, 3.1.3.89
   2'-deoxyadenosine 5'-monophosphate(2-) + H2O → 2'-deoxyadenosine + phosphate  (cytosol)
   Genes: PCLCEADO_03878 or PCLCEADO_04290 or PCLCEADO_01672

99. Nucleoside triphosphate pyrophosphorylase (dgtp), EC 3.6.1.-, 3.6.1.19, 3.6.1.9
   dGTP(4-) + H2O → 2'-deoxyguanosine 5'-monophosphate(2-) + hydron + diphosphate(3-)  (cytosol)
   Genes: PCLCEADO_02092 or PCLCEADO_03840

100. 5'-nucleotidase (dGMP), EC 3.1.3.5, 3.1.3.89
   2'-deoxyguanosine 5'-monophosphate(2-) + H2O → 2'-deoxyguanosine + phosphate  (cytosol)
   Genes: PCLCEADO_03878 or PCLCEADO_04290 or PCLCEADO_03212 or PCLCEADO_01672

101. Nucleoside triphosphate tripolyhydrolase, EC 3.1.5.1
   dGTP(4-) + H2O → 2'-deoxyguanosine + triphosphate(4-)  (cytosol)
   Genes: PCLCEADO_02033

102. Nucleoside triphosphate pyrophosphorylase (atp), EC 3.6.1.8, 3.6.1.9
   ATP(4-) + H2O → adenosine 5'-monophosphate(2-) + hydron + diphosphate(3-)  (cytosol)
   Genes: PCLCEADO_03840 or PCLCEADO_01272

103. adenylate cyclase, EC 4.6.1.1
   ATP(4-) → 3',5'-cyclic AMP(1-) + diphosphate(3-)  (cytosol)
   Genes: PCLCEADO_02783

104. 3',5'-cyclic-nucleotide phosphodiesterase, EC 3.1.4.17, 3.1.4.53
   3',5'-cyclic AMP(1-) + H2O → adenosine 5'-monophosphate(2-) + hydron  (cytosol)
   Genes: PCLCEADO_00654 or PCLCEADO_03550

105. Gp4G hydrolase
   P(1),P(4)-bis(5'-guanosyl) tetraphosphate(4-) + H2O → 2 GDP(3-) + 2 hydron  (cytosol)
   Genes: PCLCEADO_02140

106. nucleoside-triphosphatase (GTP) (periplasm), EC 3.6.1.15, 3.6.1.5, 3.6.5.1
   GTP(4-) + H2O → GDP(3-) + hydron + phosphate  (periplasm)
   Genes: PCLCEADO_01195

107. 5'-nucleotidase (dGMP), EC 3.1.3.5, 3.1.3.89
   2'-deoxyguanosine 5'-monophosphate(2-) + H2O → 2'-deoxyguanosine + phosphate  (periplasm)
   Genes: PCLCEADO_02520 or PCLCEADO_01731

108. 2',3'-cyclic-nucleotide phosphodiesterase (UMP) (periplasm), EC 3.1.4.16
   2',3'-cyclic UMP(1-) + H2O → 3'-UMP(2-) + hydron  (periplasm)
   Genes: PCLCEADO_02357

109. 3'-nucleotidase (UMP) (periplasm), EC 3.1.3.6
   3'-UMP(2-) + H2O → phosphate + uridine  (periplasm)
   Genes: PCLCEADO_02357 or PCLCEADO_01828

110. 2',3'-cyclic-nucleotide phosphodiesterase (CMP) (periplasm), EC 3.1.4.16
   2',3'-cyclic CMP(1-) + H2O → 3'-CMP(2-) + hydron  (periplasm)
   Genes: PCLCEADO_02357

111. 3'-nucleotidase (CMP) (periplasm), EC 3.1.3.6
   3'-CMP(2-) + H2O → cytidine + phosphate  (periplasm)
   Genes: PCLCEADO_02357 or PCLCEADO_01828 or PCLCEADO_01828

112. 2',3'-cyclic-nucleotide phosphodiesterase (GMP) (periplasm), EC 3.1.4.16
   2',3'-cyclic GMP(1-) + H2O → guanosine 3'-monophosphate(2-) + hydron  (periplasm)
   Genes: PCLCEADO_02357

113. 3'-nucleotidase (GMP) (periplasm), EC 3.1.3.6
   guanosine 3'-monophosphate(2-) + H2O → guanosine + phosphate  (periplasm)
   Genes: PCLCEADO_02357 or PCLCEADO_01828

114. 5'-nucleotidase (XMP), EC 3.1.3.5
   H2O + 5'-xanthylate(2-) → phosphate + xanthosine  (periplasm)
   Genes: PCLCEADO_02520 or PCLCEADO_01731

115. 5'-nucleotidase (dUMP), EC 3.1.3.5, 3.1.3.89
   dUMP(2-) + H2O → 2'-deoxyuridine + phosphate  (periplasm)
   Genes: PCLCEADO_01731 or PCLCEADO_02520

116. 5'-nucleotidase (UMP), EC 3.1.3.5
   H2O + uridine 5'-monophosphate(2-) → phosphate + uridine  (periplasm)
   Genes: PCLCEADO_02520 or PCLCEADO_01731 or PCLCEADO_01828

117. 5'-nucleotidase (dCMP), EC 3.1.3.5, 3.1.3.89
   2'-deoxycytosine 5'-monophosphate(2-) + H2O → 2'-deoxycytidine + phosphate  (periplasm)
   Genes: PCLCEADO_01731 or PCLCEADO_02520

118. 5'-nucleotidase (CMP), EC 3.1.3.5, 3.1.3.91
   cytidine 5'-monophosphate(2-) + H2O → cytidine + phosphate  (periplasm)
   Genes: PCLCEADO_01731 or PCLCEADO_02520 or PCLCEADO_01828

119. 5'-nucleotidase (dTMP), EC 3.1.3.35, 3.1.3.5, 3.1.3.89
   dTMP(2-) + H2O → phosphate + thymidine  (periplasm)
   Genes: PCLCEADO_02520 or PCLCEADO_01731

120. 5'-nucleotidase (dAMP), EC 3.1.3.5, 3.1.3.89
   2'-deoxyadenosine 5'-monophosphate(2-) + H2O → 2'-deoxyadenosine + phosphate  (periplasm)
   Genes: PCLCEADO_01731 or PCLCEADO_02520

121. 5'-nucleotidase (AMP), EC 3.1.3.5
   adenosine 5'-monophosphate(2-) + H2O → adenosine + phosphate  (periplasm)
   Genes: PCLCEADO_01731 or PCLCEADO_02520 or PCLCEADO_01828

122. 5'-nucleotidase (GMP), EC 3.1.3.5
   guanosine 5'-monophosphate(2-) + H2O → guanosine + phosphate  (periplasm)
   Genes: PCLCEADO_01731 or PCLCEADO_02520 or PCLCEADO_01828

123. 5'-nucleotidase (dIMP) (periplasm)
   2'-deoxyinosine 5'-phosphate(2-) + H2O → 2'-deoxyinosine + phosphate  (periplasm)
   Genes: PCLCEADO_01731 or PCLCEADO_02520

124. 2',3'-cyclic-nucleotide phosphodiesterase (AMP) (periplasm), EC 3.1.4.16
   2',3'-cyclic AMP(1-) + H2O → 3'-AMP(2-) + hydron  (periplasm)
   Genes: PCLCEADO_02357

125. 3'-nucleotidase (AMP) (periplasm), EC 3.1.3.6
   3'-AMP(2-) + H2O → adenosine + phosphate  (periplasm)
   Genes: PCLCEADO_02357 or PCLCEADO_01828

126. 5'-nucleotidase (IMP), EC 3.1.3.5, 3.1.3.99
   H2O + IMP(2-) → inosine + phosphate  (periplasm)
   Genes: PCLCEADO_01731 or PCLCEADO_02520

127. 3',5'-cyclic-nucleotide phosphodiesterase, EC 3.1.4.17, 3.1.4.35
   3',5'-cyclic GMP(1-) + H2O → guanosine 5'-monophosphate(2-) + hydron  (cytosol)
   Genes: PCLCEADO_00654

128. linear diguanylate phosphodiesterase
   pGpG(3-) + H2O → 2 guanosine 5'-monophosphate(2-) + hydron  (cytosol)
   Genes: PCLCEADO_00831

Genes: PCLCEADO_01935, PCLCEADO_02068, PCLCEADO_01737, PCLCEADO_04081, PCLCEADO_02758, PCLCEADO_01046, PCLCEADO_02978, PCLCEADO_02210, PCLCEADO_02092, PCLCEADO_03840, PCLCEADO_00096, PCLCEADO_02033, PCLCEADO_02208, PCLCEADO_04189, PCLCEADO_03796, PCLCEADO_00962, PCLCEADO_01734, PCLCEADO_03878, PCLCEADO_02219, PCLCEADO_01504, PCLCEADO_04290, PCLCEADO_01672, PCLCEADO_01267, PCLCEADO_02024, PCLCEADO_04102, PCLCEADO_03212, PCLCEADO_01742, PCLCEADO_00545, PCLCEADO_02927, PCLCEADO_02947, PCLCEADO_01082, PCLCEADO_00194, PCLCEADO_04327, PCLCEADO_00407, PCLCEADO_01272, PCLCEADO_03344, PCLCEADO_04423, PCLCEADO_00097, PCLCEADO_01867, PCLCEADO_01536, PCLCEADO_02140, PCLCEADO_02783, PCLCEADO_02416, PCLCEADO_02251, PCLCEADO_03900, PCLCEADO_03684, PCLCEADO_04392, PCLCEADO_03006, PCLCEADO_02404, PCLCEADO_01195, PCLCEADO_02520, PCLCEADO_01731, PCLCEADO_02357, PCLCEADO_01828, PCLCEADO_03637, PCLCEADO_02160, PCLCEADO_00306, PCLCEADO_03735, PCLCEADO_03734, PCLCEADO_03733, PCLCEADO_02955, PCLCEADO_00654, PCLCEADO_03550, PCLCEADO_02185, PCLCEADO_04419, PCLCEADO_04420, PCLCEADO_00773, PCLCEADO_00381, PCLCEADO_00597, PCLCEADO_01152, PCLCEADO_00653, PCLCEADO_00095, PCLCEADO_01826, PCLCEADO_00218, PCLCEADO_01168, PCLCEADO_00831, PCLCEADO_01169, PCLCEADO_00593, PCLCEADO_00317, PCLCEADO_01166, PCLCEADO_02450, PCLCEADO_01167, PCLCEADO_01170, PCLCEADO_01165

Subsystem: Nucleotide Salvage Pathway